faecalibacterium_taiwanense (brovolia/bacmodel): anteiso-branched-chain fatty acid biosynthesis
Organism: Faecalibacterium taiwanense
82 reactions and 8 genes.

reaction | equation | compartment | EC | gene rule | PMID
rxn00806_c0: L-Leucine:2-oxoglutarate aminotransferase | 2-Oxoglutarate + L-Leucine <=> L-Glutamate + 4MOP | cytosol | 2.6.1.42 | scaffold4_size319973_276 | -
rxn00903_c0: L-Valine:2-oxoglutarate aminotransferase | 2-Oxoglutarate + L-Valine <=> L-Glutamate + 3-Methyl-2-oxobutanoate | cytosol | 2.6.1.42 | scaffold4_size319973_276 | -
rxn01575_c0: L-Isoleucine:2-oxoglutarate aminotransferase | 2-Oxoglutarate + L-Isoleucine <=> L-Glutamate + 3MOP | cytosol | 2.6.1.42 | scaffold4_size319973_276 | -
rxn05324_c0: Dodecanoyl-[acyl-carrier protein]:malonyl-CoA C-acyltransferase(decarboxylating, oxoacyl- and enoyl-reducing) | H+ + NADH + (2E)-Dodecenoyl-[acp] => NAD + Dodecanoyl-ACP | cytosol | 1.3.1.9 | scaffold2_size492260_162 | -
rxn05345_c0: dodecanoyl-[acyl-carrier-protein]:malonyl-[acyl-carrier-protein] C-acyltransferase (decarboxylating) | H+ + Dodecanoyl-ACP + Malonyl-acyl-carrierprotein- => CO2 + 3-oxotetradecanoyl-acp + ACP | cytosol | 2.3.1.179, 2.3.1.41 | scaffold2_size492260_158 or scaffold2_size492260_163 | -
rxn05342_c0: (3R)-3-Hydroxytetradecanoyl-[acyl-carrier-protein]:NADP+ oxidoreductase | NADP + HMA <=> H+ + NADPH + 3-oxotetradecanoyl-acp | cytosol | 1.1.1.100 | scaffold2_size492260_159 | -
rxn06556_c0: Dodecanoyl-[acyl-carrier-protein] hydrolase | H2O + Dodecanoyl-ACP => H+ + ACP + ddca | cytosol | 3.1.2.21 | scaffold2_size492260_375 or scaffold4_size319973_183 or scaffold4_size319973_290 | -
rxn05329_c0: (3R)-3-Hydroxybutanoyl-[acyl-carrier-protein] hydro-lyase | (R)-3-Hydroxybutanoyl-[acyl-carrier protein] => H2O + But-2-enoyl-[acyl-carrier protein] | cytosol | 4.2.1.59 | - | -
rxn05322_c0: Butyryl-[acyl-carrier protein]:malonyl-CoA C-acyltransferase(decarboxylating, oxoacyl- and enoyl-reducing) | H+ + NADH + But-2-enoyl-[acyl-carrier protein] => NAD + Butyryl-ACP | cytosol | 1.3.1.9 | scaffold2_size492260_162 | -
rxn05346_c0: butyryl-[acyl-carrier protein]:malonyl-[acyl-carrier-protein] C-acyltransferase (decarboxylating) | H+ + Butyryl-ACP + Malonyl-acyl-carrierprotein- => CO2 + 3-Oxohexanoyl-[acp] + ACP | cytosol | 2.3.1.179, 2.3.1.41 | scaffold2_size492260_158 or scaffold2_size492260_163 | -
rxn05337_c0: (3R)-3-Hydroxyhexanoyl-[acyl-carrier-protein]:NADP+ oxidoreductase | NADP + D-3-Hydroxyhexanoyl-[acp] <=> H+ + NADPH + 3-Oxohexanoyl-[acp] | cytosol | 1.1.1.100 | scaffold2_size492260_159 | -
rxn05353_c0: Butyryl-[acyl-carrier protein]:malonyl-CoA C-acyltransferase(decarboxylating, oxoacyl- and enoyl-reducing and thioester-hydrolysing) | H+ + NADPH + But-2-enoyl-[acyl-carrier protein] => NADP + Butyryl-ACP | cytosol | 1.3.1.10, 1.3.1.104, 1.3.1.39 | scaffold2_size492260_162 | -
rxn07981_c0: 3-hydroxyacyl-[acyl-carrier-protein] dehydratase (n-C4:0) | (R)-3-Hydroxyacyl-[acyl-carrier protein] <=> H2O + But-2-enoyl-[acyl-carrier protein] | cytosol | 4.2.1.59 | - | -
rxn05330_c0: (3R)-3-Hydroxybutanoyl-[acyl-carrier-protein] hydro-lyase | D-3-Hydroxyhexanoyl-[acp] <=> H2O + (2E)-Hexenoyl-[acp] | cytosol | 4.2.1.59 | - | -
rxn05326_c0: Hexanoyl-[acyl-carrier protein]:malonyl-CoA C-acyltransferase(decarboxylating, oxoacyl- and enoyl-reducing) | H+ + NADH + (2E)-Hexenoyl-[acp] => NAD + Hexanoyl-ACP | cytosol | 1.3.1.9 | scaffold2_size492260_162 | -
rxn05350_c0: hexanoyl-[acyl-carrier protein]:malonyl-[acyl-carrier-protein] C-acyltransferase (decarboxylating) | H+ + Hexanoyl-ACP + Malonyl-acyl-carrierprotein- => CO2 + 3-oxooctanoyl-acp + ACP | cytosol | 2.3.1.179, 2.3.1.41 | scaffold2_size492260_158 or scaffold2_size492260_163 | -
rxn05341_c0: (3R)-3-Hydroxyoctanoyl-[acyl-carrier-protein]:NADP+ oxidoreductase | NADP + (R)-3-Hydroxyoctanoyl-[acyl-carrier protein] <=> H+ + NADPH + 3-oxooctanoyl-acp | cytosol | 1.1.1.100 | scaffold2_size492260_159 | -
rxn05357_c0: Hexanoyl-[acyl-carrier protein]:oxoacyl- and enoyl-reducing and thioester-hydrolysing) | H+ + NADPH + (2E)-Hexenoyl-[acp] => NADP + Hexanoyl-ACP | cytosol | 1.3.1.10, 1.3.1.104, 1.3.1.39 | scaffold2_size492260_162 | -
rxn05332_c0: (3R)-3-Hydroxypalmitoyl-[acyl-carrier-protein] hydro-lyase | R-3-hydroxypalmitoyl-acyl-carrierprotein- <=> H2O + (2E)-Hexadecenoyl-[acp] | cytosol | 4.2.1.59 | - | -
rxn05328_c0: Hexadecanoyl-[acyl-carrier protein]:malonyl-CoA C-acyltransferase(decarboxylating, oxoacyl- and enoyl-reducing) | H+ + NADH + (2E)-Hexadecenoyl-[acp] => NAD + hexadecanoyl-acp | cytosol | 1.3.1.9 | scaffold2_size492260_162 | -
rxn05354_c0: Hexadecanoyl-[acyl-carrier protein:malonyl-CoA C-acyltransferase(decarboxylating, oxoacyl- and enoyl-reducing and thioester-hydrolysing) | H+ + NADPH + (2E)-Hexadecenoyl-[acp] => NADP + hexadecanoyl-acp | cytosol | 1.3.1.10, 1.3.1.104, 1.3.1.39 | scaffold2_size492260_162 | -
rxn08392_c0: trans hexadecenoyl-[acp] reductase | H+ + NADH + (2E)-Hexadecenoyl-[acp] => NAD + Palmitoyl-ACP | cytosol | 1.3.1.9 | scaffold2_size492260_162 | -
rxn08393_c0: trans hexadecenoyl-[acp] reductase (NADPH, B-specific) | H+ + NADPH + (2E)-Hexadecenoyl-[acp] <=> NADP + Palmitoyl-ACP | cytosol | 1.3.1.10, 1.3.1.104, 1.3.1.39 | scaffold2_size492260_162 | -
rxn05334_c0: (3R)-3-Hydroxybutanoyl-[acyl-carrier-protein] hydro-lyase | (R)-3-Hydroxyoctanoyl-[acyl-carrier protein] => H2O + (2E)-Octenoyl-[acp] | cytosol | 4.2.1.59 | - | -
rxn05325_c0: Octanoyl-[acyl-carrier protein]:malonyl-CoA C-acyltransferase(decarboxylating, oxoacyl- and enoyl-reducing) | H+ + NADH + (2E)-Octenoyl-[acp] => NAD + Octanoyl-ACP | cytosol | 1.3.1.9 | scaffold2_size492260_162 | -
rxn05343_c0: Octanoyl-[acyl-carrier protein]:malonyl-[acyl-carrier-protein] C-acyltransferase (decarboxylating) | H+ + Octanoyl-ACP + Malonyl-acyl-carrierprotein- => CO2 + 3-oxodecanoyl-acp + ACP | cytosol | 2.3.1.179, 2.3.1.41 | scaffold2_size492260_158 or scaffold2_size492260_163 | -
rxn05338_c0: (3R)-3-Hydroxydecanoyl-[acyl-carrier-protein]:NADP+ oxidoreductase | H+ + NADPH + 3-oxodecanoyl-acp => NADP + (R)-3-Hydroxydecanoyl-[acyl-carrier protein] | cytosol | 1.1.1.100 | scaffold2_size492260_159 | -
rxn05333_c0: (3R)-3-Hydroxybutanoyl-[acyl-carrier-protein] hydro-lyase | (R)-3-Hydroxydecanoyl-[acyl-carrier protein] <=> H2O + (2E)-Decenoyl-[acp] | cytosol | 4.2.1.59 | - | -
rxn05327_c0: Decanoyl-[acyl-carrier protein]:malonyl-CoA C-acyltransferase(decarboxylating, oxoacyl- and enoyl-reducing) | H+ + NADH + (2E)-Decenoyl-[acp] => NAD + Decanoyl-ACP | cytosol | 1.3.1.9 | scaffold2_size492260_162 | -
rxn05348_c0: Decanoyl-[acyl-carrier protein]:malonyl-[acyl-carrier-protein] C-acyltransferase (decarboxylating) | H+ + Decanoyl-ACP + Malonyl-acyl-carrierprotein- => CO2 + 3-oxododecanoyl-acp + ACP | cytosol | 2.3.1.179, 2.3.1.41 | scaffold2_size492260_158 or scaffold2_size492260_163 | -
rxn05340_c0: (3R)-3-Hydroxydodecanoyl-[acyl-carrier-protein]:NADP+ oxidoreductase | NADP + D-3-Hydroxydodecanoyl-[acp] <=> H+ + NADPH + 3-oxododecanoyl-acp | cytosol | 1.1.1.100 | scaffold2_size492260_159 | -
rxn05356_c0: Decanoyl-[acyl-carrier protein]:malonyl-CoA C-acyltransferase(decarboxylating, oxoacyl- and enoyl-reducing and thioester-hydrolysing) | H+ + NADPH + (2E)-Decenoyl-[acp] => NADP + Decanoyl-ACP | cytosol | 1.3.1.10, 1.3.1.104, 1.3.1.39 | scaffold2_size492260_162 | -
rxn05352_c0: Octanoyl-[acyl-carrier protein]:malonyl-CoA C-acyltransferase(decarboxylating, oxoacyl- and enoyl-reducing and thioester-hydrolysing) | H+ + NADPH + (2E)-Octenoyl-[acp] => NADP + Octanoyl-ACP | cytosol | 1.3.1.10, 1.3.1.104, 1.3.1.39 | scaffold2_size492260_162 | -
rxn05335_c0: (3R)-3-Hydroxypalmitoyl-[acyl-carrier-protein] hydro-lyase | HMA <=> H2O + (2E)-Tetradecenoyl-[acp] | cytosol | 4.2.1.59 | - | -
rxn05323_c0: Tetradecanoyl-[acyl-carrier protein]:malonyl-CoA C-acyltransferase(decarboxylating, oxoacyl- and enoyl-reducing) | H+ + NADH + (2E)-Tetradecenoyl-[acp] => NAD + Myristoyl-ACP | cytosol | 1.3.1.9 | scaffold2_size492260_162 | -
rxn05344_c0: Tetradecanoyl-[acyl-carrier protein]:malonyl-[acyl-carrier-protein] C-acyltransferase (decarboxylating) | H+ + Myristoyl-ACP + Malonyl-acyl-carrierprotein- => CO2 + 3-oxohexadecanoyl-acp + ACP | cytosol | 2.3.1.179, 2.3.1.41 | scaffold2_size492260_158 or scaffold2_size492260_163 | -
rxn05336_c0: (3R)-3-Hydroxypalmitoyl-[acyl-carrier-protein]:NADP+ oxidoreductase | NADP + R-3-hydroxypalmitoyl-acyl-carrierprotein- <=> H+ + NADPH + 3-oxohexadecanoyl-acp | cytosol | 1.1.1.100 | scaffold2_size492260_159 | -
rxn05351_c0: Tetradecanoyl-[acyl-carrier protein]:malonyl-CoA C-acyltransferase(decarboxylating, oxoacyl- and enoyl-reducing and thioester-hydrolysing) | H+ + NADPH + (2E)-Tetradecenoyl-[acp] => NADP + Myristoyl-ACP | cytosol | 1.3.1.10, 1.3.1.104, 1.3.1.39 | scaffold2_size492260_162 | -
rxn05339_c0: (3R)-3-Hydroxybutanoyl-[acyl-carrier protein]:NADP+ oxidoreductase | NADP + (R)-3-Hydroxybutanoyl-[acyl-carrier protein] <=> H+ + NADPH + Acetoacetyl-ACP | cytosol | 1.1.1.100 | scaffold2_size492260_159 | -
rxn05347_c0: Acyl-[acyl-carrier-protein]:malonyl-[acyl-carrier-protein] C-acyltransferase (decarboxylating) | H+ + Malonyl-acyl-carrierprotein- + Acetyl-ACP => CO2 + Acetoacetyl-ACP + ACP | cytosol | 2.3.1.179, 2.3.1.41 | scaffold2_size492260_158 or scaffold2_size492260_163 | -
rxn05355_c0: Dodecanoyl-[acyl-carrier protein]: malonyl-CoA C-acyltransferase(decarboxylating, oxoacyl- and enoyl-reducing and thioester-hydrolysing) | H+ + NADPH + (2E)-Dodecenoyl-[acp] => NADP + Dodecanoyl-ACP | cytosol | 1.3.1.10, 1.3.1.104, 1.3.1.39 | scaffold2_size492260_162 | -
rxn05360_c0: 4-methyl-3-oxo-hexanoyl-ACP:NADP+ oxidoreductase | H+ + NADPH + 4-methyl-3-oxo-hexanoyl-ACP <=> NADP + 4-methyl-3-hydroxy-hexanoyl-ACP | cytosol | 1.1.1.100 | scaffold2_size492260_159 | -
rxn05364_c0: 6-methyl-3-oxo-octanoyl-ACP:NADP+ oxidoreductase | H+ + NADPH + 6-methyl-3-oxo-octanoyl-ACP <=> NADP + 6-methyl-3-hydroxy-octanoyl-ACP | cytosol | 1.1.1.100 | scaffold2_size492260_159 | -
rxn05368_c0: 8-methyl-3-oxo-decanoyl-ACP:NADP+ oxidoreductase | H+ + NADPH + 8-methyl-3-oxo-decanoyl-ACP <=> NADP + 8-methyl-3-hydroxy-decanoyl-ACP | cytosol | 1.1.1.100 | scaffold2_size492260_159 | -
rxn05372_c0: 10-methyl-3-oxo-dodecanoyl-ACP:NADP+ oxidoreductase | H+ + NADPH + 10-methyl-3-oxo-dodecanoyl-ACP <=> NADP + 10-methyl-3-hydroxy-dodecanoyl-ACP | cytosol | 1.1.1.100 | scaffold2_size492260_159 | -
rxn05376_c0: 12-methyl-3-oxo-tetra-decanoyl-ACP:NADP+ oxidoreductase | H+ + NADPH + 12-methyl-3-oxo-tetra-decanoyl-ACP <=> NADP + 12-methyl-3-hydroxy-tetra-decanoyl-ACP | cytosol | 1.1.1.100 | scaffold2_size492260_159 | -
rxn05380_c0: 14-methyl-3-oxo-hexa-decanoyl-ACP:NADP+ oxidoreductase | H+ + NADPH + 14-methyl-3-oxo-hexa-decanoyl-ACP <=> NADP + 14-methyl-3-hydroxy-hexa-decanoyl-ACP | cytosol | 1.1.1.100 | scaffold2_size492260_159 | -
rxn05385_c0: 5-methyl-3-oxo-hexanoyl-ACP:NADP+ oxidoreductase | H+ + NADPH + 5-methyl-3-oxo-hexanoyl-ACP <=> NADP + 5-methyl-3-hydroxy-hexanoyl-ACP | cytosol | 1.1.1.100 | scaffold2_size492260_159 | -
rxn05389_c0: 7-methyl-3-oxo-octanoyl-ACP:NADP+ oxidoreductase | H+ + NADPH + 7-methyl-3-oxo-octanoyl-ACP <=> NADP + 7-methyl-3-hydroxy-octanoyl-ACP | cytosol | 1.1.1.100 | scaffold2_size492260_159 | -
rxn05393_c0: 9-methyl-3-oxo-decanoyl-ACP:NADP+ oxidoreductase | H+ + NADPH + 9-methyl-3-oxo-decanoyl-ACP <=> NADP + 9-methyl-3-hydroxy-decanoyl-ACP | cytosol | 1.1.1.100 | scaffold2_size492260_159 | -
rxn05397_c0: 11-methyl-3-oxo-dodecanoyl-ACP:NADP+ oxidoreductase | H+ + NADPH + 11-methyl-3-oxo-dodecanoyl-ACP <=> NADP + 11-methyl-3-hydroxy-dodecanoyl-ACP | cytosol | 1.1.1.100 | scaffold2_size492260_159 | -
rxn05401_c0: 13-methyl-3-oxo-tetra-decanoyl-ACP:NADP+ oxidoreductase | H+ + NADPH + 13-methyl-3-oxo-tetra-decanoyl-ACP <=> NADP + 13-methyl-3-hydroxy-tetra-decanoyl-ACP | cytosol | 1.1.1.100 | scaffold2_size492260_159 | -
rxn05405_c0: 15-methyl-3-oxo-hexa-decanoyl-ACP:NADP+ oxidoreductase | H+ + NADPH + 15-methyl-3-oxo-hexa-decanoyl-ACP <=> NADP + 15-methyl-3-hydroxy-hexa-decanoyl-ACP | cytosol | 1.1.1.100 | scaffold2_size492260_159 | -
rxn05410_c0: 4-methyl-3-oxo-pentanoyl-ACP:NADP+ oxidoreductase | H+ + NADPH + 4-methyl-3-oxo-pentanoyl-ACP <=> NADP + 4-methyl-3-hydroxy-pentanoyl-ACP | cytosol | 1.1.1.100 | scaffold2_size492260_159 | -
rxn05414_c0: 6-methyl-3-oxo-heptanoyl-ACP:NADP+ oxidoreductase | H+ + NADPH + 6-methyl-3-oxo-heptanoyl-ACP <=> NADP + 6-methyl-3-hydroxy-heptanoyl-ACP | cytosol | 1.1.1.100 | scaffold2_size492260_159 | -
rxn05418_c0: 8-methyl-3-oxo-nonanoyl-ACP:NADP+ oxidoreductase | H+ + NADPH + 8-methyl-3-oxo-nonanoyl-ACP <=> NADP + 8-methyl-3-hydroxy-nonanoyl-ACP | cytosol | 1.1.1.100 | scaffold2_size492260_159 | -
rxn05422_c0: 10-methyl-3-oxo-undecanoyl-ACP:NADP+ oxidoreductase | H+ + NADPH + 10-methyl-3-oxo-undecanoyl-ACP <=> NADP + 10-methyl-3-hydroxy-undecanoyl-ACP | cytosol | 1.1.1.100 | scaffold2_size492260_159 | -
rxn05426_c0: 12-methyl-3-oxo-tridecanoyl-ACP:NADP+ oxidoreductase | H+ + NADPH + 12-methyl-3-oxo-tridecanoyl-ACP <=> NADP + 12-methyl-3-hydroxy-tridecanoyl-ACP | cytosol | 1.1.1.100 | scaffold2_size492260_159 | -
rxn05430_c0: 14-methyl-3-oxo-pentadecanoyl-ACP:NADP+ oxidoreductase | H+ + NADPH + 14-methyl-3-oxo-pentadecanoyl-ACP <=> NADP + 14-methyl-3-hydroxy-pentadecanoyl-ACP | cytosol | 1.1.1.100 | scaffold2_size492260_159 | -
rxn05461_c0: 3-Hydroxyoctodecanoyl-ACP:NADP+ oxidoreductase | H+ + NADPH + 3-Oxooctodecanoyl-ACP <=> NADP + 3-Hydroxyoctodecanoyl-ACP | cytosol | 1.1.1.100 | scaffold2_size492260_159 | -
rxn05994_c0: acyl-[acyl-carrier-protein]:NAD+ oxidoreductase | H+ + NADH + trans-2,3-Dehydroacyl-[acyl-carrier protein] => NAD + Acyl-[acyl-carrier protein] | cytosol | 1.3.1.9 | scaffold2_size492260_162 | -
rxn05995_c0: Acyl-[acyl-carrier protein]:NADP+ oxidoreductase (A-specific) | H+ + NADPH + trans-2,3-Dehydroacyl-[acyl-carrier protein] => NADP + Acyl-[acyl-carrier protein] | cytosol | 1.3.1.10, 1.3.1.104, 1.3.1.39 | scaffold2_size492260_162 | -
rxn06698_c0: (3R)-3-Hydroxypalmitoyl-[acyl-carrier protein] hydro-lyase | R-3-hydroxypalmitoyl-acyl-carrierprotein- <=> H2O + 2-Hexadecenoyl-[acyl-carrier protein] | cytosol | 4.2.1.59 | - | -
rxn07579_c0: rxn07579 | H+ + NADH + (2E)-Octadecenoyl-[acp] => NAD + Stearoyl-[acyl-carrier protein] | cytosol | 1.3.1.9 | scaffold2_size492260_162 | -
rxn07987_c0: 3-oxoacyl-[acyl-carrier-protein] reductase (n-C12:1) | H+ + NADPH + 3-oxo-cis-dodec-5-enoyl-[acyl-carrier protein] <=> NADP + (R)-3-hydroxy-cis-dodec-5-enoyl-[acyl-carrier protein] | cytosol | 1.1.1.100 | scaffold2_size492260_159 | -
rxn07976_c0: 3-hydroxyacyl-[acyl-carrier-protein] dehydratase (n-C12:1) | (R)-3-hydroxy-cis-dodec-5-enoyl-[acyl-carrier protein] => H2O + trans-3-cis-5-dodecenoyl-[acyl-carrier protein] | cytosol | 4.2.1.59 | - | -
rxn08386_c0: enoyl-[acyl-carrier-protein] reductase (NADH) (n-C12:1) | H+ + NADH + trans-3-cis-5-dodecenoyl-[acyl-carrier protein] <=> NAD + cis-dodec-5-enoyl-[acyl-carrier protein] | cytosol | 1.3.1.9 | scaffold2_size492260_162 | -
rxn08387_c0: enoyl-[acyl-carrier-protein] reductase (NADPH) (n-C12:1) | H+ + NADPH + trans-3-cis-5-dodecenoyl-[acyl-carrier protein] <=> NADP + cis-dodec-5-enoyl-[acyl-carrier protein] | cytosol | 1.3.1.10, 1.3.1.104, 1.3.1.39 | scaffold2_size492260_162 | -
rxn07989_c0: 3-oxoacyl-[acyl-carrier-protein] reductase (n-C14:1) | H+ + NADPH + 3-oxo-cis-myristol-7-eoyl-[acyl-carrier protein] <=> NADP + (R)-3-hydroxy-cis-myristol-7-eoyl-[acyl-carrier protein] | cytosol | 1.1.1.100 | scaffold2_size492260_159 | -
rxn07977_c0: 3-hydroxyacyl-[acyl-carrier-protein] dehydratase (n-C14:1) | (R)-3-hydroxy-cis-myristol-7-eoyl-[acyl-carrier protein] => H2O + trans-3-cis-7-myristoleoyl-[acyl-carrier protein] | cytosol | 4.2.1.59 | - | -
rxn08390_c0: enoyl-[acyl-carrier-protein] reductase (NADH) (n-C14:1) | H+ + NADH + trans-3-cis-7-myristoleoyl-[acyl-carrier protein] <=> NAD + Tetradecenoyl-ACP | cytosol | 1.3.1.9 | scaffold2_size492260_162 | -
rxn08391_c0: enoyl-[acyl-carrier-protein] reductase (NADPH) (n-C14:1) | H+ + NADPH + trans-3-cis-7-myristoleoyl-[acyl-carrier protein] <=> NADP + Tetradecenoyl-ACP | cytosol | 1.3.1.10, 1.3.1.104, 1.3.1.39 | scaffold2_size492260_162 | -
rxn07991_c0: 3-oxoacyl-[acyl-carrier-protein] reductase (n-C16:1) | H+ + NADPH + 3-oxo-cis-palm-9-eoyl-[acyl-carrier protein] <=> NADP + (R)-3-hydroxy-cis-palm-9-eoyl-[acyl-carrier protein] | cytosol | 1.1.1.100 | scaffold2_size492260_159 | -
rxn07978_c0: 3-hydroxyacyl-[acyl-carrier-protein] dehydratase (n-C16:1) | (R)-3-hydroxy-cis-palm-9-eoyl-[acyl-carrier protein] => H2O + trans-3-cis-9-palmitoleoyl-[acyl-carrier protein] | cytosol | 4.2.1.59 | - | -
rxn08394_c0: enoyl-[acyl-carrier-protein] reductase (NADH) (n-C16:1) | H+ + NADH + trans-3-cis-9-palmitoleoyl-[acyl-carrier protein] <=> NAD + Hexadecenoyl-ACP | cytosol | 1.3.1.9 | scaffold2_size492260_162 | -
rxn08395_c0: enoyl-[acyl-carrier-protein] reductase (NADPH) (n-C16:1) | H+ + NADPH + trans-3-cis-9-palmitoleoyl-[acyl-carrier protein] <=> NADP + Hexadecenoyl-ACP | cytosol | 1.3.1.10, 1.3.1.104, 1.3.1.39 | scaffold2_size492260_162 | -
rxn07992_c0: 3-oxoacyl-[acyl-carrier-protein] reductase (n-C18:0) | H+ + NADPH + 3-Oxooctadecanoyl-[acyl-carrier protein] <=> NADP + R-3-Hydroxyoctadecanoyl-acyl-carrierprotein- | cytosol | 1.1.1.100 | scaffold2_size492260_159 | -
rxn07979_c0: 3-hydroxyacyl-[acyl-carrier-protein] dehydratase (n-C18:0) | R-3-Hydroxyoctadecanoyl-acyl-carrierprotein- => H2O + trans-octadec-2-enoyl-[acyl-carrier protein] | cytosol | 4.2.1.59 | - | -
rxn07993_c0: 3-oxoacyl-[acyl-carrier-protein] reductase (n-C18:1) | H+ + NADPH + 3-oxo-cis-vacc-11-enoyl-[acyl-carrier protein] <=> NADP + (R)-3-hydroxy-cis-vacc-11-enoyl-[acyl-carrier protein] | cytosol | 1.1.1.100 | scaffold2_size492260_159 | -
rxn07980_c0: 3-hydroxyacyl-[acyl-carrier-protein] dehydratase (n-C18:1) | (R)-3-hydroxy-cis-vacc-11-enoyl-[acyl-carrier protein] => H2O + trans-3-cis-11-vacceoyl-[acyl-carrier protein] | cytosol | 4.2.1.59 | - | -
rxn08398_c0: enoyl-[acyl-carrier-protein] reductase (NADH) (n-C18:1) | H+ + NADH + trans-3-cis-11-vacceoyl-[acyl-carrier protein] <=> NAD + Octadecenoyl-ACP | cytosol | 1.3.1.9 | scaffold2_size492260_162 | -
rxn08399_c0: enoyl-[acyl-carrier-protein] reductase (NADPH) (n-C18:1) | H+ + NADPH + trans-3-cis-11-vacceoyl-[acyl-carrier protein] <=> NADP + Octadecenoyl-ACP | cytosol | 1.3.1.10, 1.3.1.104, 1.3.1.39 | scaffold2_size492260_162 | -